# De Novo Triacylglycerol Biosynthesis TG(i-20:0/i-20:0/i-14:0) (SMP0107554, PW108595)

Organism: Rattus norvegicus
Category: Metabolic

## Summary
A triglyceride (TG, triacylglycerol, TAG, or triacylglyceride) is an ester derived from glycerol and three fatty acids. Triglycerides are the main constituents of body fat in humans and other animals, as well as vegetable fat. They are also present in the blood to enable the bidirectional transference of adipose fat and blood glucose from the liver, and are a major component of human skin oils (Wikipedia). De novo biosynthesis of triglycerides is also known as the phosphatidic acid pathway, and it is mainly associated with the liver and adipose tissue. All membrane-localized enzymes are coloured dark green in the image. First, dihydroxyacetone phosphate (or glycerone phosphate) from glycolysis is used by the cytosolic enzyme glycerol-3-phosphate dehydrogenase [NAD(+)] to synthesize sn-glycerol 3-phosphate. Second, the mitochondrial outer membrane enzyme glycerol-3-phosphate acyltransferase esterifies an acyl-group to the sn-1 position of sn-glycerol 3-phosphate to form 1-acyl-sn-glycerol 3-phosphate (lysophosphatidic acid or LPA). The next three steps are localized to the endoplasmic reticulum membrane. The enzyme 1-acyl-sn-glycerol-3-phosphate acyltransferase converts LPA into phosphatidic acid (1,2-diacyl-sn-glycerol 3-phosphate) by esterifying an acyl-group to the sn-2 position of the glycerol backbone. Next, magnesium-dependent phosphatidate phosphatase catalyzes the conversion of phosphatidic acid into diacylglycerol. Last, the enzyme diacylglycerol O-acyltransferase synthesizes triacylglycerol from diacylglycerol and a fatty acyl-CoA.

## Reactions
1. NADH + Dihydroxyacetone phosphate + Hydrogen Ion => NAD + Glycerol 3-phosphate; catalysed by Glycerol-3-phosphate dehydrogenase [NAD(+)], cytoplasmic (Gpd1l)
2. Isoeicosanoyl-CoA + Glycerol 3-phosphate => Coenzyme A + LPA(i-20:0/0:0); catalysed by Glycerol-3-phosphate acyltransferase 2, mitochondrial (Gpat2)
3. Transport: LPA(i-20:0/0:0) [Mitochondrial Outer Membrane] => LPA(i-20:0/0:0) [Endoplasmic Reticulum Membrane]
4. LPA(i-20:0/0:0) + Isoeicosanoyl-CoA => Coenzyme A + PA(i-20:0/i-20:0); catalysed by 1-acylglycerol-3-phosphate O-acyltransferase 1
5. Water + PA(i-20:0/i-20:0) => DG(i-20:0/i-20:0/0:0) + Phosphate; catalysed by Lipin 2
6. DG(i-20:0/i-20:0/0:0) + Isotetradecanoyl-CoA => Coenzyme A + TG(i-20:0/i-20:0/i-14:0); catalysed by Diacylglycerol O-acyltransferase (Dgat1)

## Linked pathways
Glycolysis via Dihydroxyacetone phosphate

## Proteins
Glycerol-3-phosphate dehydrogenase [NAD(+)] (Gpd1l, D3ZAP9); Glycerol-3-phosphate acyltransferase 2, mitochondrial (Gpat2, D3ZI76); 1-acylglycerol-3-phosphate O-acyltransferase 1; Lipin 2; Diacylglycerol O-acyltransferase 1 (Dgat1, Q9ERM3)

## Metabolites
Coenzyme A; DG(i-20:0/i-20:0/0:0); Dihydroxyacetone phosphate; Glycerol 3-phosphate; Hydrogen Ion; Isoeicosanoyl-CoA; Isotetradecanoyl-CoA; LPA(i-20:0/0:0); NAD; NADH; PA(i-20:0/i-20:0); Phosphate; TG(i-20:0/i-20:0/i-14:0); Water